Phenylpropanoid biosynthesis in an organism or community that the file does not name
Subsystem of PR_SR_Cellulose (itsamit/BovineGut), a genome-scale metabolic model of an organism or community that the file does not name. It holds 5 reactions and 2 genes.
The model file names no subsystems; reactions are grouped by the subsystem or pathway that their identifiers have in BiGG, VMH, KEGG or MetaCyc, so a group may be only a fragment of its pathway.

- Sinapaldehyde + H2O + NAD ⇌ Sinapate + NADH + 2 H+ in the c0sr. sinapoyl aldehyde:NAD oxidoreductase (EC 1.2.1.68), encoded by fig|6666666.1104745.peg.1467.
- H2O + NADP + Sinapaldehyde ⇌ NADPH + 2 H+ + Sinapate in the c0sr. sinapoyl aldehyde:NADP oxidoreductase (EC 1.2.1.68), encoded by fig|6666666.1104745.peg.1467.
- Ferulaldehyde + H2O + NAD ⇌ Ferulate + NADH + 2 H+ in the c0sr. Coniferyl aldehyde:NAD oxidoreductase (EC 1.2.1.68), encoded by fig|6666666.1104745.peg.1467.
- H2O + NADP + Ferulaldehyde ⇌ NADPH + 2 H+ + Ferulate in the c0sr. Coniferyl aldehyde:NADP oxidoreductase (EC 1.2.1.68), encoded by fig|6666666.1104745.peg.1467.
- beta-D-Glucosyl-2-coumarinate + H2O ⇌ 2-Coumarinate + D-Glucose in the c0pr. beta-D-Glucosyl-2-coumarinate glucohydrolase (EC 3.2.1.21), encoded by fig|6666666.670881.peg.1229.

Genes: fig|6666666.1104745.peg.1467, fig|6666666.670881.peg.1229